AGORA2 Escherichia coli KTE122: Purine catabolism
Organism: Escherichia coli KTE122
17 reactions and 24 genes.

- 5-amino-1-(5-phospho-D-ribosyl)imidazole-4-carboxylate + H+ → 5-amino-1-(5-phospho-D-ribosyl)imidazole + CO2 in the cytosol. 5aizc decarboxylase (EC 4.1.1.21), encoded by (WIK_RS17820 and WIK_RS17815) or WIK_RS17820 or WIK_RS17815. MetaNetX MNXR81638.
- 5-Hydroxyisourate + H2O ⇌ 5-Hydroxy-2-oxo-4-ureido-2,5-dihydro-1H-imidazole-5-carboxylate + H+ in the cytosol. 5-Hydroxyisourate amidohydrolase, encoded by WIK_RS14885 or WP_000126528.1.
- Adenosine + H2O + H+ → Inosine + Ammonium in the cytosol. Adenosine Deaminase (EC 3.5.4.4), encoded by WP_000567490.1 or WIK_RS11380. Rhea 24411; KEGG R01560; MetaNetX MNXR95432.
- Inosine + phosphate ⇌ Hypoxanthine + alpha-D-Ribose 1-phosphate in the cytosol. Purine-Nucleoside Phosphorylase (Inosine) (EC 2.4.2.1, 2.4.2.15), encoded by WIK_RS24130 or WP_000224877.1. Rhea 27649; KEGG R01863; MetaNetX MNXR103347.
- Deoxyinosine + phosphate ⇌ 2-Deoxy-D-ribose 1-phosphate + Hypoxanthine in the cytosol. Purine-Nucleoside Phosphorylase (Deoxyinosine) (EC 2.4.2.1, 2.4.2.4), encoded by WIK_RS24130 or WP_000224877.1. Rhea 27753; KEGG R02748; MetaNetX MNXR103348.
- 2-deoxyadenosine + phosphate ⇌ 2-Deoxy-D-ribose 1-phosphate + Adenine in the cytosol. Purine-Nucleoside Phosphorylase (Deoxyadenosine) (EC 2.4.2.1), encoded by WIK_RS24130 or WP_000224877.1. Rhea 27745; KEGG R02557; MetaNetX MNXR103344.
- Deoxyguanosine + phosphate ⇌ 2-Deoxy-D-ribose 1-phosphate + Guanine in the cytosol. Purine-Nucleoside Phosphorylase (Deoxyguanosine) (EC 2.4.2.1, 2.4.2.4), encoded by WIK_RS24130 or WP_000224877.1. Rhea 27741; KEGG R01969; MetaNetX MNXR103346.
- Guanine + H2O + H+ → Ammonium + Xanthine in the cytosol. Guanine Deaminase (EC 3.5.4.3), encoded by (WIK_RS03675 or WP_001377034.1) or (WP_000567490.1 or WIK_RS11380). Rhea 14668; KEGG R01676; MetaNetX MNXR100464.
- Diphosphate + Xanthosine 5-phosphate ⇌ 5-Phospho-alpha-D-ribose 1-diphosphate + Xanthine in the cytosol. Xanthine phosphoribosyltransferase, reversible (EC 2.4.2.22, 2.4.2.8), encoded by WIK_RS09120 or WIK_RS23585 or WP_001291990.1. MetaNetX MNXR70076.
- H2O + NAD+ + Xanthine → H+ + NADH + Urate in the cytosol. Xanthine:NAD+ Oxidoreductase (EC 1.17.1.4), encoded by WIK_RS23525 or (WIK_RS03755 and WIK_RS03750 and WIK_RS03760). MetaNetX MNXR5348.
- Guanosine + phosphate ⇌ Guanine + alpha-D-Ribose 1-phosphate in the cytosol. Purine-Nucleoside Phosphorylase (Guanosine) (EC 2.4.2.1, 2.4.2.15), encoded by WIK_RS24130 or WP_000224877.1. Rhea 13236; KEGG R02147; MetaNetX MNXR103345.
- Nebularine + phosphate ⇌ Purine + alpha-D-Ribose 1-phosphate in the cytosol. Purine nucleoside:orthophosphate ribosyltransferase, encoded by WP_000224877.1.
- Adenosine + H2O → Adenine + D-ribose in the cytosol. adenosine hydrolase (EC 3.2.2.8), encoded by WIK_RS07550 or WIK_RS23880. MetaNetX MNXR68287.
- Allantoin + H2O → allantoate + H+ in the cytosol. allantoinase (EC 3.5.2.5), encoded by WIK_RS17870. MetaNetX MNXR81659.
- H2O + IMP → Inosine + phosphate in the cytosol. 5-Nucleotidase (IMP) (EC 3.1.3.5, 3.1.3.99), encoded by WIK_RS18035 or WIK_RS22100. Rhea 27721; KEGG R01126; MetaNetX MNXR102030.
- NAD+ + (-)-Ureidoglycolate → H+ + NADH + Oxalureate in the cytosol. ureidoglycolate dehydrogenase (EC 1.1.1.154), encoded by (WIK_RS17845 or WP_000703947.1) or (WP_000703947.1 or WIK_RS17845). MetaNetX MNXR5296.
- NADP+ + (-)-Ureidoglycolate ⇌ H+ + NADPH + Oxalureate in the cytosol. (S)-urdglyc[c]:nad[c]P+ oxidoreductase (EC 1.1.1.154), encoded by (WIK_RS17845 or WP_000703947.1) or (WIK_RS17845 or WP_000703947.1). MetaNetX MNXR6856.